Cardiolipin Biosynthesis CL(12:0/15:1(9Z)/20:1(11Z)/23:1(9Z)) (SMP0006339, PW007137)

Organism: Saccharomyces cerevisiae
Category: Metabolic

Description
The biosynthesis of cardiolipin (CL) begins in the endoplasmic reticulum. Glycerone phosphate interacts with an NADPH resulting in the release of NADP and glycerol 3-phosphate. Glycerol 3-phosphate reacts with glycerol-3-phosphate O-acyltransferase resulting in the release of 1-acyl-sn-glycerol 3-phosphate (lysophosphatidic acid or LysoPA). The resulting compound reacts with an acyl-CoA via lysophosphatidate acyltransferase, resulting in the release of a phosphatidic acid (PA or 1,2-diacyl-sn-glycerol 3-phosphate). Phosphatidic acid is transported to the mitochondrial outer membrane. Once in, it gets transported into the mitochondrial inner membrane. The phosphatidic acid reacts with cytidine triphosphate through a phosphatidate cytidyltransferase resulting in the release of a CDP-diacylglycerol (CDP-DG). The resulting compound reacts with a glycerol 3-phosphate through a CDP-diacylglycerol-glycerol-3-phosphate 3-phosphatidyltransferase resulting in the release of cytidine monophosphate and phosphatidylglycerophosphate (PGP). PGP reacts with phosphatidylglycerophosphatase GEP4 resulting in the release of phosphatidylglycerol (PG). PG reacts with a CDP-DG through a cardiolipin synthase resulting in the release of CL and cytidine monophosphate. Cardiolipin remodelling begins with the removal of an acyl chain to form 1-monolysocardiolipin (1-MLCL) via the lipase Cld1p. This is followed by the enzyme Taz1p transferring an acyl chain from a phospholipid (e.g. phosphatidylcholine) to reform cardiolipin.

Steps
1. Hydrogen Ion + Glycerone phosphate + NADPH => NADP + Glycerol 3-phosphate
2. (2E)-Hexadecenoyl-CoA + Glycerol 3-phosphate => Coenzyme A + 1-palmitoylglycerol 3-phosphate; catalyst: Glycerol-3-phosphate O-acyltransferase (GPT2, SCT1)
3. Palmityl-CoA + 1-palmitoylglycerol 3-phosphate => Coenzyme A + PA(12:0/15:1(9Z)); catalyst: oleoyl-CoA: lysophosphatidate acyltransferase (LOA1, ALE1, TGL4, SLC1, TGL5)
4. Transport: PA(12:0/15:1(9Z)) [Mitochondrial Outer Membrane] => PA(12:0/15:1(9Z)) [Inner Membrane]; transporter: Ups1/Mdm35p heterodimer (UPS1, MDM35)
5. Transport: PA(12:0/15:1(9Z)) [Endoplasmic Reticulum] => PA(12:0/15:1(9Z)) [Mitochondrial Outer Membrane]; transporter: ERMES COMPLEX (MMM1, MDM12, MDM10, MDM34)
6. Cytidine triphosphate + Hydrogen Ion + PA(12:0/15:1(9Z)) => CDP-DG(12:0/15:1(9Z)) + Pyrophosphate; catalyst: Phosphatidate cytidylyltransferase (CDS1, TAM41); EC 2.7.7.41
7. CDP-DG(12:0/15:1(9Z)) + Glycerol 3-phosphate => Cytidine monophosphate + PGP(16:0/16:0) + Hydrogen Ion; catalyst: CDP-diacylglycerol--glycerol-3-phosphate 3-phosphatidyltransferase (PGS1); EC 2.7.8.5
8. Water + PGP(16:0/16:0) => PG(16:0/16:0) + Phosphate; catalyst: Phosphatidylglycerophosphatase GEP4, mitochondrial (GEP4); EC 3.1.3.27
9. PG(16:0/16:0) + CDP-DG(20:1(11Z)/23:1(9Z)) => Cytidine monophosphate + CL(12:0/15:1(9Z)/20:1(11Z)/23:1(9Z)) + Hydrogen Ion; catalyst: Cardiolipin synthase (CMP-forming) (CRD1); EC 2.7.8.41
10. CL(12:0/15:1(9Z)/20:1(11Z)/23:1(9Z)) => CL(12:0/15:1(9Z)/20:1(11Z)/23:1(9Z)) (the change is not specified)
11. CL(12:0/15:1(9Z)/20:1(11Z)/23:1(9Z)) => 1-MLCL(0:0/16:0/16:0/16:0); catalyst: lipase Cldp1 (CENPK1137D_3078)
12. 1-MLCL(0:0/16:0/16:0/16:0) => 2-MLCL(16:0/16:0/16:0/0:0)
13. 2-MLCL(16:0/16:0/16:0/0:0) => 2-MLCL(16:0/16:0/16:0/0:0) (the change is not specified)
14. 2-MLCL(16:0/16:0/16:0/0:0) => CL(12:0/15:1(9Z)/20:1(11Z)/23:1(9Z)); catalyst: transacylase Taz1p (CENPK1137D_1833)

Proteins
Glycerol-3-phosphate O-acyltransferase 2 (GPT2, P36148); Glycerol-3-phosphate O-acyltransferase 1 (SCT1, P32784); acyl-CoA:lyso-phospholipid acyltransferase (ALE1, Q08548); Probable 1-acyl-sn-glycerol-3-phosphate acyltransferase (SLC1, P33333); Lipase 4 (TGL4, P36165); Lysophosphatidic acid:oleoyl-CoA acyltransferase 1 (LOA1, Q06508); Lipase 5 (TGL5, Q12043); CDP-diacylglycerol--glycerol-3-phosphate 3-phosphatidyltransferase (PGS1, P25578); Phosphatidate cytidylyltransferase, mitochondrial (TAM41, P53230); Phosphatidylglycerophosphatase GEP4, mitochondrial (GEP4, P38812); Protein UPS1, mitochondrial (UPS1, Q05776); Mitochondrial distribution and morphology protein 34 (MDM34, P53083); Phosphatidate cytidylyltransferase (CDS1, P38221); Mitochondrial distribution and morphology protein 35 (MDM35, O60200); Maintenance of mitochondrial morphology protein 1 (MMM1, P41800); Mitochondrial distribution and morphology protein 10 (MDM10, P18409); Mitochondrial distribution and morphology protein 12 (MDM12, Q92328); Cardiolipin synthase (CMP-forming) (CRD1, Q07560); lipase Cldp1 (CENPK1137D_3078, N1P9W4); transacylase Taz1p (CENPK1137D_1833, N1NWI7)

Metabolites
(2E)-Hexadecenoyl-CoA; 1-MLCL(0:0/16:0/16:0/16:0); 1-palmitoylglycerol 3-phosphate; 2-MLCL(16:0/16:0/16:0/0:0); CDP-DG(12:0/15:1(9Z)); CDP-DG(20:1(11Z)/23:1(9Z)); CL(12:0/15:1(9Z)/20:1(11Z)/23:1(9Z)); Coenzyme A; Cytidine monophosphate; Cytidine triphosphate; Glycerol 3-phosphate; Glycerone phosphate; Hydrogen Ion; NADP; NADPH; PA(12:0/15:1(9Z)); PG(16:0/16:0); PGP(16:0/16:0); Palmityl-CoA; Phosphate; Pyrophosphate; Water